One subsystem of Serinicoccus-marinus (paromita98/RECONSTRUCTION-OF-GENOME-SCALE-METABOLIC-MODEL), a genome-scale metabolic model of Serinicoccus marinus: 65 reactions and 7 genes.

1. Succinyl-CoA:acetyl-CoA C-acyltransferase, EC 2.3.1.9, 2.3.1.16
   CoA + 3-Oxoadipyl-CoA → Acetyl-CoA + Succinyl-CoA  (cytosol)
   Genes: NZ_CP043808_1_2551709_2550459 or NZ_CP043808_1_568861_567644
   KEGG R00829; MetaNetX MNXR94967

2. acetyl-CoA:propanoyl-CoA 2-C-acetyltransferase, EC 2.3.1.9, 2.3.1.16
   Acetyl-CoA + Propionyl-CoA ⇌ CoA + 2-Methylacetoacetyl-CoA  (cytosol)
   Genes: NZ_CP043808_1_2551709_2550459 or NZ_CP043808_1_568861_567644
   KEGG R00927; MetaNetX MNXR95195

3. butanoyl-CoA:acetyl-CoA C-butanoyltransferase, EC 2.3.1.9, 2.3.1.16
   Acetyl-CoA + Butyryl-CoA ⇌ CoA + 3-Oxohexanoyl-CoA  (cytosol)
   Genes: NZ_CP043808_1_2551709_2550459 or NZ_CP043808_1_568861_567644
   KEGG R01177; MetaNetX MNXR95196

4. (S)-Hydroxyhexanoyl-CoA:NAD+ oxidoreductase, EC 1.1.1.211
   NAD + (S)-Hydroxyhexanoyl-CoA ⇌ H+ + NADH + 3-Oxohexanoyl-CoA  (cytosol)
   Genes: NZ_CP043808_1_235633_234791 or NZ_CP043808_1_659720_661366
   KEGG R04748; MetaNetX MNXR100543

5. Octanoyl-CoA:acetyl-CoA C-acyltransferase, EC 2.3.1.9, 2.3.1.16
   Acetyl-CoA + Octanoyl-CoA ⇌ CoA + 3-Oxodecanoyl-CoA  (cytosol)
   Genes: NZ_CP043808_1_2551709_2550459 or NZ_CP043808_1_568861_567644
   KEGG R03778; MetaNetX MNXR95198

6. (S)-Hydroxydecanoyl-CoA:NAD+ oxidoreductase, EC 1.1.1.211
   NAD + (S)-Hydroxydecanoyl-CoA ⇌ H+ + NADH + 3-Oxodecanoyl-CoA  (cytosol)
   Genes: NZ_CP043808_1_235633_234791 or NZ_CP043808_1_659720_661366
   KEGG R04743; MetaNetX MNXR100545

7. myristoyl-CoA:acetylCoA C-myristoyltransferase, EC 2.3.1.9, 2.3.1.16
   Acetyl-CoA + Myristoyl-CoA ⇌ CoA + 3-Oxopalmitoyl-CoA  (cytosol)
   Genes: NZ_CP043808_1_2551709_2550459 or NZ_CP043808_1_568861_567644
   KEGG R03991; MetaNetX MNXR95203

8. (S)-3-Hydroxyhexadecanoyl-CoA:NAD+ oxidoreductase, EC 1.1.1.211
   NAD + (S)-3-Hydroxyhexadecanoyl-CoA ⇌ H+ + NADH + 3-Oxopalmitoyl-CoA  (cytosol)
   Genes: NZ_CP043808_1_235633_234791 or NZ_CP043808_1_659720_661366
   KEGG R04737; MetaNetX MNXR100548

9. Decanoyl-CoA:acetyl-CoA C-acyltransferase, EC 2.3.1.9, 2.3.1.16
   Acetyl-CoA + Decanoyl-CoA ⇌ CoA + 3-Oxododecanoyl-CoA  (cytosol)
   Genes: NZ_CP043808_1_2551709_2550459 or NZ_CP043808_1_568861_567644
   KEGG R04742; MetaNetX MNXR95200

10. (S)-3-Hydroxydodecanoyl-CoA:NAD+ oxidoreductase, EC 1.1.1.211
   NAD + (S)-3-Hydroxydodecanoyl-CoA ⇌ H+ + NADH + 3-Oxododecanoyl-CoA  (cytosol)
   Genes: NZ_CP043808_1_235633_234791 or NZ_CP043808_1_659720_661366
   KEGG R04741; MetaNetX MNXR100546

11. Hexanoyl-CoA:acetyl-CoA C-acyltransferase, EC 2.3.1.9, 2.3.1.16
   Acetyl-CoA + Hexanoyl-CoA ⇌ CoA + 3-Oxooctanoyl-CoA  (cytosol)
   Genes: NZ_CP043808_1_2551709_2550459 or NZ_CP043808_1_568861_567644
   KEGG R04747; MetaNetX MNXR109092

12. (S)-Hydroxyoctanoyl-CoA:NAD+ oxidoreductase, EC 1.1.1.211
   NAD + (S)-Hydroxyoctanoyl-CoA ⇌ H+ + NADH + 3-Oxooctanoyl-CoA  (cytosol)
   Genes: NZ_CP043808_1_235633_234791 or NZ_CP043808_1_659720_661366
   KEGG R04745; MetaNetX MNXR100544

13. rxn03796, EC 2.3.1.9, 2.3.1.16
   CoA + Benzoyl acetyl-CoA ⇌ H+ + Acetyl-CoA + Benzoyl-CoA  (cytosol)
   Genes: NZ_CP043808_1_2551709_2550459 or NZ_CP043808_1_568861_567644
   KEGG R05506; MetaNetX MNXR109642

14. Acyl-CoA:acetyl-CoA C-acyltransferase, EC 2.3.1.9, 2.3.1.16
   Acetyl-CoA + Acyl-CoA ⇌ CoA + 3-Oxoacyl-CoA  (cytosol)
   Genes: NZ_CP043808_1_2551709_2550459 or NZ_CP043808_1_568861_567644
   KEGG R00391; MetaNetX MNXR100928

15. (3S)-3-Hydroxyacyl-CoA:NAD+ oxidoreductase, EC 1.1.1.211
   NAD + (S)-3-Hydroxyacyl-CoA ⇌ H+ + NADH + 3-Oxoacyl-CoA  (cytosol)
   Genes: NZ_CP043808_1_235633_234791 or NZ_CP043808_1_659720_661366
   KEGG R01778; MetaNetX MNXR100551

16. Lauroyl-CoA:acetyl-CoA C-acyltransferase, EC 2.3.1.9, 2.3.1.16
   Acetyl-CoA + Lauroyl-CoA ⇌ CoA + 3-Oxotetradecanoyl-CoA  (cytosol)
   Genes: NZ_CP043808_1_2551709_2550459 or NZ_CP043808_1_568861_567644
   KEGG R03858; MetaNetX MNXR95201

17. (S)-3-Hydroxytetradecanoyl-CoA:NAD+ oxidoreductase, EC 1.1.1.211
   H+ + NADH + 3-Oxotetradecanoyl-CoA → NAD + (S)-3-Hydroxytetradecanoyl-CoA  (cytosol)
   Genes: NZ_CP043808_1_235633_234791 or NZ_CP043808_1_659720_661366
   KEGG R04739; MetaNetX MNXR100547

18. (S)-3-Hydroxytetradecanoyl-CoA hydro-lyase, EC 4.2.1.17
   (S)-3-Hydroxytetradecanoyl-CoA ⇌ H2O + (2E)-Tetradecenoyl-CoA  (cytosol)
   KEGG R04740; MetaNetX MNXR97891

19. rxn07681, EC 2.3.1.9, 2.3.1.16
   Acetyl-CoA + OPC6-CoA ⇌ CoA + 3-Oxo-OPC8-CoA  (cytosol)
   Genes: NZ_CP043808_1_2551709_2550459 or NZ_CP043808_1_568861_567644
   KEGG R07891; MetaNetX MNXR111474

20. rxn07680, EC 1.1.1.211
   NAD + 3-Hydroxy-OPC8-CoA ⇌ H+ + NADH + 3-Oxo-OPC8-CoA  (cytosol)
   Genes: NZ_CP043808_1_235633_234791 or NZ_CP043808_1_659720_661366
   KEGG R07890; MetaNetX MNXR111473

21. rxn07685, EC 2.3.1.9, 2.3.1.16
   Acetyl-CoA + OPC4-CoA ⇌ CoA + 3-Oxo-OPC6-CoA  (cytosol)
   Genes: NZ_CP043808_1_2551709_2550459 or NZ_CP043808_1_568861_567644
   KEGG R07895; MetaNetX MNXR111478

22. rxn07684, EC 1.1.1.211
   NAD + 3-Hydroxy-OPC6-CoA ⇌ H+ + NADH + 3-Oxo-OPC6-CoA  (cytosol)
   Genes: NZ_CP043808_1_235633_234791 or NZ_CP043808_1_659720_661366
   KEGG R07894; MetaNetX MNXR111477

23. rxn07689, EC 2.3.1.9, 2.3.1.16
   Acetyl-CoA + (+)-7-Isojasmonic acid CoA ⇌ CoA + 3-Oxo-OPC4-CoA  (cytosol)
   Genes: NZ_CP043808_1_2551709_2550459 or NZ_CP043808_1_568861_567644
   KEGG R07899; MetaNetX MNXR111482

24. rxn07688, EC 1.1.1.211
   NAD + 3-Hydroxy-OPC4-CoA ⇌ H+ + NADH + 3-Oxo-OPC4-CoA  (cytosol)
   Genes: NZ_CP043808_1_235633_234791 or NZ_CP043808_1_659720_661366
   KEGG R07898; MetaNetX MNXR111481

25. rxn07727, EC 2.3.1.9, 2.3.1.16
   Acetyl-CoA + (4Z,7Z,10Z,13Z,16Z,19Z)-Docosahexaenoyl-CoA ⇌ CoA + (6Z,9Z,12Z,15Z,18Z,21Z)-3-Oxotetracosahexa-6,9,12,15,18,21-enoyl-CoA  (cytosol)
   Genes: NZ_CP043808_1_2551709_2550459 or NZ_CP043808_1_568861_567644
   KEGG R07937; MetaNetX MNXR111520

26. rxn07743, EC 2.3.1.9, 2.3.1.16
   Acetyl-CoA + (4Z,7Z,10Z,13Z,16Z)-Docosapentaenoyl-CoA ⇌ CoA + (6Z,9Z,12Z,15Z,18Z)-3-Oxotetracosapenta-6,9,12,15,18-enoyl-CoA  (cytosol)
   Genes: NZ_CP043808_1_2551709_2550459 or NZ_CP043808_1_568861_567644
   KEGG R07953; MetaNetX MNXR111536

27. 7-methyl-3-oxo-6-octenoyl-CoA:acetyl-CoA C-acyltransferase, EC 2.3.1.9, 2.3.1.16
   CoA + 7-Methyl-3-oxo-6-octenoyl-CoA ⇌ Acetyl-CoA + 5-Methylhex-4-enoyl-CoA  (cytosol)
   Genes: NZ_CP043808_1_2551709_2550459 or NZ_CP043808_1_568861_567644
   KEGG R08091; MetaNetX MNXR111670

28. 3-methylcrotonyl-CoA:acetyl-CoA C-acyltransferase, EC 2.3.1.9, 2.3.1.16
   CoA + 5-Methyl-3-oxo-4-hexenoyl-CoA ⇌ H+ + Acetyl-CoA + Dimethylacryloyl-CoA  (cytosol)
   Genes: NZ_CP043808_1_2551709_2550459 or NZ_CP043808_1_568861_567644
   KEGG R08095; MetaNetX MNXR111674

29. 3-Hydroxyisopentyl-CoA hydro-lyase, EC 4.2.1.17
   3-Hydroxyisovaleryl-CoA ⇌ H2O + H+ + Dimethylacryloyl-CoA  (cytosol)
   KEGG R04137; MetaNetX MNXR97882

30. (S)-3-Hydroxybutanoyl-CoA:NAD+ oxidoreductase, EC 1.1.1.35
   NAD + (S)-3-Hydroxybutyryl-CoA ⇌ H+ + NADH + Acetoacetyl-CoA  (cytosol)
   Genes: NZ_CP043808_1_235633_234791 or NZ_CP043808_1_659720_661366
   KEGG R01975; MetaNetX MNXR100541

31. 3-Hydroxypropionyl-CoA hydro-lyase, EC 4.2.1.17
   3-Hydroxypropanoyl-CoA ⇌ H2O + Acrylyl-CoA  (cytosol)
   KEGG R03045; MetaNetX MNXR100691

32. (S)-3-Hydroxydodecanoyl-CoA hydro-lyase, EC 4.2.1.17
   (S)-3-Hydroxydodecanoyl-CoA ⇌ H2O + (2E)-Dodecenoyl-CoA  (cytosol)
   KEGG R04170; MetaNetX MNXR97890

33. (2S,3S)-3-Hydroxy-2-methylbutanoyl-CoA hydro-liase, EC 4.2.1.17
   2-methyl-3-hydroxy-butyryl-CoA ⇌ H2O + Tiglyl-CoA  (cytosol)
   KEGG R04204; MetaNetX MNXR97894

34. Enoyl-CoA-hydratase-1, EC 4.2.1.17
   H2O + H+ + Tiglyl-CoA ⇌ 3-Hydroxy-2-methyl-butyryl-CoA  (cytosol)

35. (S)-3-Hydroxyisobutyryl-CoA hydro-lyase, EC 4.2.1.17
   H2O + Methacrylyl-CoA ⇌ (S)-3-Hydroxyisobutyryl-CoA  (cytosol)
   MetaNetX MNXR97885

36. (S)-3-Hydroxyhexadecanoyl-CoA hydro-lyase, EC 4.2.1.17
   (S)-3-Hydroxyhexadecanoyl-CoA ⇌ H2O + (2E)-Hexadecenoyl-CoA  (cytosol)
   KEGG R04738; MetaNetX MNXR97892

37. (S)-Hydroxydecanoyl-CoA hydro-lyase, EC 4.2.1.17
   (S)-Hydroxydecanoyl-CoA ⇌ H2O + (2E)-Decenoyl-CoA  (cytosol)
   KEGG R04744; MetaNetX MNXR97889

38. (S)-Hydroxyoctanoyl-CoA hydro-lyase, EC 4.2.1.17
   (S)-Hydroxyoctanoyl-CoA ⇌ H2O + (2E)-Octenoyl-CoA  (cytosol)
   KEGG R04746; MetaNetX MNXR97888

39. (S)-Hydroxyhexanoyl-CoA hydro-lyase, EC 4.2.1.17
   (S)-Hydroxyhexanoyl-CoA ⇌ H2O + (2E)-Hexenoyl-CoA  (cytosol)
   KEGG R04749; MetaNetX MNXR97886

40. 3alpha,7alpha,24-trihydroxy-5beta-cholestanoyl-CoA:NAD+ oxidoreductase, EC 1.1.1.35
   NAD + 3alpha,7alpha,24-Trihydroxy-5beta-cholestanoyl-CoA ⇌ H+ + NADH + 3alpha,7alpha-Dihydroxy-5beta-24-oxocholestanoyl-CoA  (cytosol)
   Genes: NZ_CP043808_1_235633_234791 or NZ_CP043808_1_659720_661366
   KEGG R04810; MetaNetX MNXR109134

41. acetyl-CoA C-acyltransferase, putative / 3-ketoacyl-CoA thiolase, putative, EC 2.3.1.9, 2.3.1.16
   CoA + 3alpha,7alpha-Dihydroxy-5beta-24-oxocholestanoyl-CoA → Propionyl-CoA + Chenodeoxyglycocholoyl-CoA  (cytosol)
   Genes: NZ_CP043808_1_2551709_2550459 or NZ_CP043808_1_568861_567644

42. 3alpha,7alpha,12alpha,24-tetrahydroxy-5beta-cholestanoyl-CoA:NAD+ oxidoreductase, EC 1.1.1.35
   NAD + 3alpha,7alpha,12alpha,24-Tetrahydroxy-5beta-cholestanoyl-CoA ⇌ H+ + NADH + 3alpha,7alpha,12alpha-Trihydroxy-5beta-24-oxocholestanoyl-CoA  (cytosol)
   Genes: NZ_CP043808_1_235633_234791 or NZ_CP043808_1_659720_661366
   KEGG R04812; MetaNetX MNXR109136

43. 3alpha,7alpha,12alpha,24-tetrahydroxy-5beta-cholestanoyl-CoA:NAD+ oxidoreductase, EC 1.1.1.35
   NAD + (24R,25R)-3alpha,7alpha,12alpha,24-Tetrahydroxy-5beta-cholestan-26- oyl-CoA ⇌ H+ + NADH + 3alpha,7alpha,12alpha-Trihydroxy-5beta-24-oxocholestanoyl-CoA  (cytosol)
   Genes: NZ_CP043808_1_235633_234791 or NZ_CP043808_1_659720_661366

44. (3S)-3-Hydroxyacyl-CoA:NAD+ oxidoreductase, EC 1.1.1.35
   NAD + (Hydroxymethylphenyl)succinyl-CoA ⇌ H+ + NADH + Benzoylsuccinyl-CoA  (cytosol)
   Genes: NZ_CP043808_1_235633_234791 or NZ_CP043808_1_659720_661366
   KEGG R05575; MetaNetX MNXR109693

45. cis-2-Methyl-5-isopropylhexa-2,5-dienoyl-CoA hydro-lyase, EC 4.2.1.17
   H2O + cis-2-Methyl-5-isopropylhexa-2,5-dienoyl-CoA ⇌ 3-Hydroxy-2,6-dimethyl-5-methylene-heptanoyl-CoA  (cytosol)
   KEGG R06411; MetaNetX MNXR110228

46. trans-2-Methyl-5-isopropylhexa-2,5-dienoyl-CoA hydro-lyase, EC 4.2.1.17
   H2O + trans-2-Methyl-5-isopropylhexa-2,5-dienoyl-CoA ⇌ 3-Hydroxy-2,6-dimethyl-5-methylene-heptanoyl-CoA  (cytosol)
   KEGG R06412; MetaNetX MNXR110229

47. (S)-3-hydroxyacyl-CoA:NAD+ oxidoreductase, EC 1.1.1.35
   H+ + NADH + 3-Oxoadipyl-CoA → NAD + (3S)-3-Hydroxyadipyl-CoA  (cytosol)
   Genes: NZ_CP043808_1_235633_234791 or NZ_CP043808_1_659720_661366
   KEGG R06941; MetaNetX MNXR100555

48. (3S)-3-hydroxyacyl-CoA hydro-lyase, EC 4.2.1.17
   H2O + 5-Carboxy-2-pentenoyl-CoA ⇌ H+ + (3S)-3-Hydroxyadipyl-CoA  (cytosol)
   MetaNetX MNXR110666

49. (3S)-3-Hydroxyacyl-CoA hydro-lyase, EC 4.2.1.17
   (S)-3-Hydroxyacyl-CoA ⇌ H2O + trans-2-Enoyl-CoA  (cytosol)
   KEGG R02685; MetaNetX MNXR107667

50. (3R)-3-Hydroxyacyl-CoA hydro-lyase, EC 4.2.1.17
   (R)-3-Hydroxyacyl-CoA ⇌ H2O + cis-2,3-Dehydroacyl-CoA  (cytosol)
   KEGG R03224; MetaNetX MNXR108030

51. rxn07679, EC 4.2.1.17
   3-Hydroxy-OPC8-CoA ⇌ H2O + trans-2-Enoyl-OPC8-CoA  (cytosol)
   KEGG R07889; MetaNetX MNXR111472

52. rxn07683, EC 4.2.1.17
   3-Hydroxy-OPC6-CoA ⇌ H2O + trans-2-Enoyl-OPC6-CoA  (cytosol)
   KEGG R07893; MetaNetX MNXR111476

53. rxn07687, EC 4.2.1.17
   3-Hydroxy-OPC4-CoA ⇌ H2O + trans-2-Enoyl-OPC4-CoA  (cytosol)
   KEGG R07897; MetaNetX MNXR111480

54. 3-hydroxy-5-methylhex-4-enoyl-CoA hydro-lyase, EC 4.2.1.17
   H2O + (2E)-5-Methylhexa-2,4-dienoyl-CoA ⇌ 3-Hydroxy-5-methylhex-4-enoyl-CoA  (cytosol)
   KEGG R08093; MetaNetX MNXR111672

55. 3-hydroxy-5-methylhex-4-enoyl-CoA:NAD+ oxidoreductase, EC 1.1.1.35
   NAD + 3-Hydroxy-5-methylhex-4-enoyl-CoA ⇌ H+ + NADH + 5-Methyl-3-oxo-4-hexenoyl-CoA  (cytosol)
   Genes: NZ_CP043808_1_235633_234791 or NZ_CP043808_1_659720_661366
   KEGG R08094; MetaNetX MNXR111673

56. 3-hydroxyacyl-CoA dehydratase (3-hydroxyoctadecanoyl-CoA), EC 4.2.1.17
   (S)-3-Hydroxyoctadecanoyl-CoA ⇌ H2O + (2E)-Octadecenoyl-CoA  (cytosol)

57. 3-hydroxyacyl-CoA dehydrogenase (3-oxooctadecanoyl-CoA), EC 1.1.1.35
   NAD + (S)-3-Hydroxyoctadecanoyl-CoA → H+ + NADH + 3-Oxostearoyl-CoA  (cytosol)
   Genes: NZ_CP043808_1_235633_234791 or NZ_CP043808_1_659720_661366

58. 3-ketoacyl-CoA thiolase, EC 2.3.1.9, 2.3.1.16
   CoA + 3-Oxostearoyl-CoA → H+ + Acetyl-CoA + Palmitoyl-CoA  (cytosol)
   Genes: NZ_CP043808_1_2551709_2550459 or NZ_CP043808_1_568861_567644

59. acyl-CoA oxidase (hexadecanoyl-CoA), peroxisomal, EC 1.3.3.6
   O2 + Palmitoyl-CoA → H2O2 + (2E)-Hexadecenoyl-CoA  (cytosol)
   Genes: NZ_CP043808_1_1190269_1189148 or NZ_CP043808_1_2552489_2554324 or NZ_CP043808_1_3218600_3217449

60. acyl-CoA oxidase (octadecanoyl-CoA), peroxisomal, EC 1.3.3.6
   H+ + O2 + strcoa → H2O2 + (2E)-Octadecenoyl-CoA  (cytosol)
   Genes: NZ_CP043808_1_1190269_1189148 or NZ_CP043808_1_2552489_2554324 or NZ_CP043808_1_3218600_3217449

61. acyl-CoA oxidase, EC 1.3.3.6
   O2 + Myristoyl-CoA → H2O2 + (2E)-Tetradecenoyl-CoA  (cytosol)
   Genes: NZ_CP043808_1_1190269_1189148 or NZ_CP043808_1_2552489_2554324 or NZ_CP043808_1_3218600_3217449

62. acyl-CoA oxidase (dodecanoyl-CoA), peroxisomal, EC 1.3.3.6
   O2 + Lauroyl-CoA → H2O2 + (2E)-Dodecenoyl-CoA  (cytosol)
   Genes: NZ_CP043808_1_1190269_1189148 or NZ_CP043808_1_2552489_2554324 or NZ_CP043808_1_3218600_3217449

63. acyl-CoA oxidase (decanoyl-CoA), peroxisomal, EC 1.3.3.6
   O2 + Decanoyl-CoA → H2O2 + (2E)-Decenoyl-CoA  (cytosol)
   Genes: NZ_CP043808_1_1190269_1189148 or NZ_CP043808_1_2552489_2554324 or NZ_CP043808_1_3218600_3217449

64. Enoyl-CoA hydratase, EC 4.2.1.17
   H2O + H+ + Methacrylyl-CoA ⇌ 3-Hydroxyisobutyryl-CoA  (cytosol)

65. 3-Hydroxy-2-methylpropanoate:NAD+ oxidoreductase, EC 1.1.1.35
   NAD + (2R)-3-hydroxy-2-methylpropanoate ⇌ H+ + NADH + (2S)-2-methyl-3-oxopropanoate  (cytosol)
   Genes: NZ_CP043808_1_235633_234791 or NZ_CP043808_1_659720_661366

Subsystem: fatty acid beta-oxidation II (peroxisome)